One subsystem of Path2Models BMID000000140458, a genome-scale metabolic model of Pseudomonas putida S16: 24 reactions and 27 genes.
The model assigns no subsystems; reactions are grouped by the KEGG pathway of their KEGG reaction, so a group may be only a fragment of its pathway. Arrows are two-way because the pipeline did not curate directions.

- 4-maleylacetoacetate <=> 4-fumarylacetoacetate(2-) in the intracellular. 4-Maleylacetoacetate cis-trans-isomerase (EC 5.2.1.2), encoded by PPS_4444 or MetaCyc_GH0R_4386_MONOMER. KEGG R03181.
- H2O + 4-fumarylacetoacetate(2-) <=> H(+) + acetoacetate + fumarate(2-) in the intracellular. 4-fumarylacetoacetate fumarylhydrolase (EC 3.7.1.2), encoded by PPS_4445 or MetaCyc_GH0R_4387_MONOMER or MetaCyc_GH0R_4940_MONOMER. KEGG R01364.
- H(+) + 4-maleylacetoacetate <=> homogentisate + dioxygen in the intracellular. Homogentisate:oxygen 1,2-oxidoreductase (decyclizing) (EC 1.13.11.5), encoded by PPS_4446 or MetaCyc_GH0R_4388_MONOMER. KEGG R02519.
- CO(2) + homogentisate <=> 3-(4-hydroxyphenyl)pyruvate + dioxygen in the intracellular. 4-Hydroxyphenylpyruvate:oxygen oxidoreductase (hydroxylating,decarboxylating) (EC 1.13.11.27), encoded by PPS_2095 or PPS_2913 or MetaCyc_GH0R_2069_MONOMER or MetaCyc_GH0R_2873_MONOMER. KEGG R02521.
- 2-oxoglutarate + L-tyrosine zwitterion <=> 3-(4-hydroxyphenyl)pyruvate + L-glutamate in the intracellular. L-tyrosine:2-oxoglutarate aminotransferase (EC 2.6.1.1, 2.6.1.5, 2.6.1.57, 2.6.1.9), encoded by PPS_0995 or PPS_1561 or PPS_3083 or MetaCyc_GH0R_1547_MONOMER or MetaCyc_GH0R_3043_MONOMER. KEGG R00734.
- H(+) + H2O + dioxygen + L-tyrosine zwitterion <=> H(+) + NH4(+) + 3-(4-hydroxyphenyl)pyruvate + hydrogen peroxide in the intracellular. L-Tyrosine:oxygen oxidoreductase (deaminating) (EC 1.4.3.2), encoded by PPS_0995 or PPS_1561 or PPS_3083. KEGG R00729.
- pyruvate + L-tyrosine zwitterion <=> 3-(4-hydroxyphenyl)pyruvate + L-alanine zwitterion in the intracellular. L-tyrosine:pyruvate aminotransferase (EC 2.6.1.58), encoded by PPS_0995 or PPS_1561 or PPS_3083. KEGG R09254.
- H2O + dioxygen + L-Normetanephrine <=> NH4(+) + 3-methoxy-4-hydroxyphenylglycolaldehyde + hydrogen peroxide in the intracellular. L-Normetanephrine:oxygen oxidoreductase (deaminating) (copper-containing) (EC 1.4.3.4), encoded by PPS_4827. KEGG R04893.
- H(+) + H2O + dioxygen + Metanephrine <=> H(+) + 3-methoxy-4-hydroxyphenylglycolaldehyde + hydrogen peroxide + methylammonium in the intracellular. L-Metanephrine:oxygen oxidoreductase (deaminating) (flavin-containing) (EC 1.4.3.4), encoded by PPS_4827. KEGG R04894.
- H2O + R-adrenaline + dioxygen <=> 3,4-dihydroxymandelaldehyde + hydrogen peroxide + methylammonium in the intracellular. 4-[(1R)-1-Hydroxy-2-(methylamino)ethyl]-1,2-benzenediol:oxygen oxidoreductase(deaminating)(flavin-containing) (EC 1.4.3.4), encoded by PPS_4827. KEGG R02919.
- H(+) + H2O + dioxygen + noradrenaline <=> H(+) + NH4(+) + 3,4-dihydroxymandelaldehyde + hydrogen peroxide in the intracellular. 4-[(1R)-2-Amino-1-hydroxyethyl]-1,2-benzenediol:oxygen oxidoreductase(deaminating)(flavin-containing) (EC 1.4.3.4), encoded by PPS_4827. KEGG R02532.
- 3,4-dihydroxyphenylethyleneglycol + NAD(+) <=> H(+) + NADH(2-) + 3,4-dihydroxymandelaldehyde in the intracellular. 3,4-dihydroxyphenylethyleneglycol:NAD+ oxidoreductase (EC 1.1.1.1), encoded by PPS_0763 or PPS_1210 or PPS_2070 or PPS_3321. KEGG R04880.
- 2 H(+) + NADH(2-) + succinate(2-) <=> 4-oxobutanoate + H2O + NAD(+) in the intracellular. Succinate-semialdehyde:NAD+ oxidoreductase (EC 1.2.1.16, 1.2.1.24), encoded by MetaCyc_GH0R_200_MONOMER or MetaCyc_GH0R_713_MONOMER or MetaCyc_GH0R_2282_MONOMER. KEGG R00713.
- 2 H(+) + succinate(2-) + NADPH <=> 4-oxobutanoate + H2O + NADP(+) in the intracellular. Succinate-semialdehyde:NADP+ oxidoreductase (EC 1.2.1.16, 1.2.1.79), encoded by MetaCyc_GH0R_200_MONOMER or MetaCyc_GH0R_713_MONOMER or MetaCyc_GH0R_2282_MONOMER. KEGG R00714.
- H2O + dopamine + dioxygen <=> 3,4-dihydroxyphenylacetaldehyde + NH4(+) + hydrogen peroxide in the intracellular. 4-(2-Aminoethyl)-1,2-benzenediol:oxygen oxidoreductase(deaminating)(flavin-containing) (EC 1.4.3.21, 1.4.3.4, 1.4.3.6, 1.4.9.2), encoded by PPS_4827. KEGG R04300.
- H2O + 3-methoxytyramine + dioxygen <=> NH4(+) + hydrogen peroxide + (4-hydroxy-3-methoxyphenyl)acetaldehyde in the intracellular. 3-Methoxytyramine:oxygen oxidoreductase (deaminating) (copper-containing) (EC 1.4.3.4), encoded by PPS_4827. KEGG R04890.
- H2O + dioxygen + tyramine <=> NH4(+) + hydrogen peroxide + (4-hydroxyphenyl)acetaldehyde in the intracellular. Tyramine:oxygen oxidoreductase(deaminating)(flavin-containing) (EC 1.4.3.21, 1.4.3.22, 1.4.3.4, 1.4.3.6, 1.4.9.2), encoded by PPS_4827. KEGG R02382.
- 2 L-dopa zwitterion + dioxygen <=> 2 L-dopaquinone zwitterion + 2 H2O in the intracellular. 3,4-dihydroxy-L-phenylalanine:oxygen oxidoreductase (EC 1.10.3.-, 1.10.3.1, 1.14.18.1), encoded by MetaCyc_GH0R_2640_MONOMER. KEGG R00045.
- L-Dopachrome + L-dopa zwitterion <=> L-dopaquinone zwitterion + leucodopachrome in the intracellular. R03672, no gene assigned. KEGG R03672.
- H(+) + leucodopachrome <=> L-dopaquinone zwitterion in the intracellular. R02962, no gene assigned. KEGG R02962.
- dioxygen + 2 L-tyrosine zwitterion <=> 2 L-dopa zwitterion in the intracellular. 1,2-Benzenediol:oxygen oxidoreductase (EC 1.10.3.1, 1.14.18.1), encoded by MetaCyc_GH0R_2640_MONOMER. KEGG R00031, R00731.
- H(+) + L-dopa zwitterion <=> CO(2) + dopamine in the intracellular. 3,4-Dihydroxy-L-phenylalanine carboxy-lyase (EC 4.1.1.25, 4.1.1.28), encoded by MetaCyc_GH0R_2067_MONOMER. KEGG R02080.
- H(+) + L-Dopachrome <=> CO(2) + 5,6-dihydroxyindole in the intracellular. R03674 (EC 1.14.18.1), no gene assigned. KEGG R03674.
- (3E)-5-oxopent-3-ene-1,2,5-tricarboxylate <=> 5-Carboxy-2-oxohept-3-enedioate in the intracellular. 5-Carboxymethyl-2-hydroxymuconate delta2,delta4-2-oxo,delta3-isomerase (EC 5.3.3.10), encoded by PPS_3953. KEGG R04379.

Genes: PPS_2095, PPS_2913, MetaCyc_GH0R_2069_MONOMER, MetaCyc_GH0R_2873_MONOMER, PPS_4827, PPS_0763, PPS_1210, PPS_2070, PPS_3321, PPS_4444, MetaCyc_GH0R_4386_MONOMER, PPS_4446, MetaCyc_GH0R_4388_MONOMER, PPS_3953, PPS_0995, PPS_1561, PPS_3083, MetaCyc_GH0R_1547_MONOMER, MetaCyc_GH0R_3043_MONOMER, PPS_4445, MetaCyc_GH0R_4387_MONOMER, MetaCyc_GH0R_4940_MONOMER, MetaCyc_GH0R_200_MONOMER, MetaCyc_GH0R_713_MONOMER, MetaCyc_GH0R_2282_MONOMER, MetaCyc_GH0R_2640_MONOMER, MetaCyc_GH0R_2067_MONOMER

Subsystem: Tyrosine metabolism